Organism: Mus musculus
Category: Metabolite Pathway / Metabolic

Description:
A triglyceride (TG, triacylglycerol, TAG, or triacylglyceride) is an ester derived from glycerol and three fatty acids. Triglycerides are the main constituents of body fat in humans and other animals, as well as vegetable fat. They are also present in the blood to enable the bidirectional transference of adipose fat and blood glucose from the liver, and are a major component of human skin oils. (Wikipedia) De novo biosynthesis of triglycerides is also known as the phosphatidic acid pathway, and it is mainly associated with the liver and adipose tissue. All membrane-localized enzymes are coloured dark green in the image. First, dihydroxyacetone phosphate (or glycerone phosphate) from glycolysis is used by the cytosolic enzyme glycerol-3-phosphate dehydrogenase [NAD(+)] to synthesize sn-glycerol 3-phosphate. Second, the mitochondrial outer membrane enzyme glycerol-3-phosphate acyltransferase esterifies an acyl-group to the sn-1 position of sn-glycerol 3-phosphate to form 1-acyl-sn-glycerol 3-phosphate (lysophosphatidic acid or LPA). The next three steps are localized to the endoplasmic reticulum membrane. The enzyme 1-acyl-sn-glycerol-3-phosphate acyltransferase converts LPA into phosphatidic acid (1,2-diacyl-sn-glycerol 3-phosphate) by esterifying an acyl-group to the sn-2 position of the glycerol backbone. Next, magnesium-dependent phosphatidate phosphatase catalyzes the conversion of phosphatidic acid into diacylglycerol. Last, the enzyme diacylglycerol O-acyltransferase synthesizes triacylglycerol from diacylglycerol and a fatty acyl-CoA.

Reactions among these elements:
1. Dihydroxyacetone phosphate + NADH => Glycerol 3-phosphate + NAD; catalyst: Glycerol-3-phosphate dehydrogenase [NAD(+)], cytoplasmic (Gpd1)
2. Meadoyl-CoA + Glycerol 3-phosphate => Coenzyme A + LysoPA(20:3(5Z,8Z,11Z)/0:0); catalyst: Glycerol-3-phosphate acyltransferase (Gpam)
3. LysoPA(20:3(5Z,8Z,11Z)/0:0) + Gondoyl-CoA => Coenzyme A + PA(20:3(5Z,8Z,11Z)/20:1(11Z)); catalyst: 1-Acyl-sn-glycerol-3-phosphate acyltransferase
4. PA(20:3(5Z,8Z,11Z)/20:1(11Z)) + Water => DG(20:3(5Z,8Z,11Z)/20:1(11Z)/0:0) + Phosphate; catalyst: Phosphatidate phosphatase
5. DG(20:3(5Z,8Z,11Z)/20:1(11Z)/0:0) + Eicosadienoyl-CoA => TG(20:3(5Z,8Z,11Z)/20:1(11Z)/20:2(11Z,14Z)) + Coenzyme A; catalyst: Diacylglycerol O-acyltransferase

Proteins:
Glycerol-3-phosphate dehydrogenase [NAD(+)], cytoplasmic (Gpd1, P13707); Glycerol-3-phosphate dehydrogenase [NAD(+)], cytoplasmic (Gpd1, Q5DTS5); Glycerol-3-phosphate acyltransferase; 1-acyl-sn-glycerol-3-phosphate acyltransferase

Genes in the diagram:
Gpam, Agpat1, Lpin1, Dgat1

Metabolites:
Coenzyme A; DG(20:3(5Z,8Z,11Z)/20:1(11Z)/0:0); Dihydroxyacetone phosphate; Eicosadienoyl-CoA; Glycerol 3-phosphate; Gondoyl-CoA; Hydrogen Ion; LysoPA(20:3(5Z,8Z,11Z)/0:0); Meadoyl-CoA; NAD; NADH; PA(20:3(5Z,8Z,11Z)/20:1(11Z)); Phosphate; TG(20:3(5Z,8Z,11Z)/20:1(11Z)/20:2(11Z,14Z)); Water

References:
PMID 3027100, PMID 3755721, PMID 3015943, PMID 1721057, PMID 16682971, PMID 16141072, PMID 9299423, PMID 14656967, PMID 15367102, PMID 11792863, PMID 11138012, PMID 9789033

Pathway: De Novo Triacylglycerol Biosynthesis TG(20:3(5Z,8Z,11Z)/20:1(11Z)/20:2(11Z,14Z)) (SMP0141291)